v4.1.2 (JBiaggi/GECKO): Pyruvate metabolism
Organism: Yarrowia lipolytica
96 reactions and 47 genes.

reaction | equation | compartment | EC | gene rule | PMID
(S)-lactate:ferricytochrome-c 2-oxidoreductase | 0.0412829 prot_Q6C538 [cytoplasm] + 0.00892996 prot_Q6C9Q0 [cytoplasm] + (S)-lactate [cytoplasm] + 2 ferricytochrome c [mitochondrion] -> 2 ferrocytochrome c [mitochondrion] + pyruvate [cytoplasm] | several | 1.1.2.3 | YALI0E21307g and YALI0D09273g | -
pyruvate carboxylase | 0.60369 prot_Q6CAV2 + ATP + bicarbonate + pyruvate -> ADP + H+ + oxaloacetate + phosphate | cytoplasm | 6.4.1.1 | YALI0C24101g | -
malate dehydrogenase, cytoplasmic (reversible) | 7.91575e-05 prot_Q6C5X9 + H+ + NADH + oxaloacetate -> (S)-malate + NAD | cytoplasm | 1.1.1.37 | YALI0E14190g | 11914276
fumarase, cytoplasmic (reversible) | 0.0319595 prot_Q6CCT2 + (S)-malate -> fumarate + H2O | cytoplasm | 4.2.1.2 | YALI0C06776g | 11585823, 20231875
fumarase, cytoplasmic | 0.0127838 prot_Q6CCT2 + fumarate + H2O -> (S)-malate | cytoplasm | 4.2.1.2 | YALI0C06776g | 11585823, 20231875
malate dehydrogenase, cytoplasmic | 0.00843607 prot_Q6C5X9 + (S)-malate + NAD -> H+ + NADH + oxaloacetate | cytoplasm | 1.1.1.37 | YALI0E14190g | 11914276
phosphoenolpyruvate carboxykinase | 0.453501 prot_Q6CBN4 + ATP + oxaloacetate -> ADP + CO2 + phosphoenolpyruvate | cytoplasm | 4.1.1.49 | YALI0C16995g | -
pyruvate kinase | 0.0678496 prot_P30614 + ADP + H+ + phosphoenolpyruvate -> ATP + pyruvate | cytoplasm | 2.7.1.40 | YALI0F09185g | 6185493
pyruvate carboxylase | 0.0263226 prot_Q6C6Q4 + ATP + bicarbonate + pyruvate -> ADP + H+ + oxaloacetate + phosphate | cytoplasm | 6.4.1.1 | YALI0E07271g | -
acetyl-CoA synthetase nuclear | 0.00213856 prot_Q6C2Q5 [cytoplasm] + acetate [nucleus] + ATP [nucleus] + CoA [nucleus] -> acetyl-CoA [nucleus] + AMP [nucleus] + diphosphate [nucleus] | several | 6.2.1.1 | YALI0F05962g | 16857587
homocitrate synthase | 21.8067 prot_Q12726 [cytoplasm] + 2-oxoglutarate [nucleus] + acetyl-CoA [nucleus] + H2O [nucleus] -> CoA [nucleus] + H+ [nucleus] + homocitrate [nucleus] | several | 2.3.3.14 | YALI0F31075g | -
aldehyde dehydrogenase (acetylaldehyde, NAD) | 0.0616875 prot_Q6CD79 [cytoplasm] + acetaldehyde [mitochondrion] + H2O [mitochondrion] + NAD [mitochondrion] -> acetate [mitochondrion] + 2 H+ [mitochondrion] + NADH [mitochondrion] | several | 1.2.1.5 | YALI0C03025g | 15256563
acetyl-CoA synthetase | 0.00213856 prot_Q6C2Q5 [cytoplasm] + acetate [mitochondrion] + ATP [mitochondrion] + CoA [mitochondrion] -> acetyl-CoA [mitochondrion] + AMP [mitochondrion] + diphosphate [mitochondrion] | several | 6.2.1.1 | YALI0F05962g | -
2-isopropylmalate synthase | 1.28896 prot_Q6CFF6 [cytoplasm] + 3-methyl-2-oxobutanoate [mitochondrion] + acetyl-CoA [mitochondrion] + H2O [mitochondrion] -> 2-isopropylmalate [mitochondrion] + CoA [mitochondrion] + H+ [mitochondrion] | several | 2.3.3.13 | YALI0B07447g | 6090272
acetyl-CoA C-acetyltransferase | 2.24761e-06 prot_Q6CFB6 [cytoplasm] + 2 acetyl-CoA [mitochondrion] -> acetoacetyl-CoA [mitochondrion] + CoA [mitochondrion] | several | 2.3.1.9 | YALI0B08536g | -
acetyl-CoA C-acetyltransferase | 2.29761e-06 prot_Q6L8K7 [cytoplasm] + 2 acetyl-CoA [mitochondrion] -> acetoacetyl-CoA [mitochondrion] + CoA [mitochondrion] | several | 2.3.1.9 | YALI0E11099g | -
acetyl-Coa carboxylase | 2.31741 prot_Q6CC91 [cytoplasm] + acetyl-CoA [mitochondrion] + ATP [mitochondrion] + bicarbonate [mitochondrion] -> ADP [mitochondrion] + H+ [mitochondrion] + malonyl-CoA [mitochondrion] + phosphate [mitochondrion] | several | 6.3.4.14, 6.4.1.2 | YALI0C11407g | 14761959
acetyl-CoA hydrolase | 2.22111 prot_Q6C3Z9 [cytoplasm] + acetyl-CoA [mitochondrion] + H2O [mitochondrion] -> acetate [mitochondrion] + CoA [mitochondrion] + H+ [mitochondrion] | several | 3.1.2.1 | YALI0E30965g | -
succinyl-CoA:acetate CoA transferase | 2.22111 prot_Q6C3Z9 [cytoplasm] + acetate [mitochondrion] + succinyl-CoA [mitochondrion] -> acetyl-CoA [mitochondrion] + succinate [mitochondrion] | several | 3.1.2.1 | YALI0E30965g | 19298859
homocitrate synthase | 2.18067 prot_Q12726 [cytoplasm] + 2-oxoglutarate [mitochondrion] + acetyl-CoA [mitochondrion] + H2O [mitochondrion] -> CoA [mitochondrion] + H+ [mitochondrion] + homocitrate [mitochondrion] | several | 2.3.3.14 | YALI0F31075g | -
succinyl-CoA:acetate CoA transferase (reversible) | 2.22111 prot_Q6C3Z9 [cytoplasm] + acetyl-CoA [mitochondrion] + succinate [mitochondrion] -> acetate [mitochondrion] + succinyl-CoA [mitochondrion] | several | 3.1.2.1 | YALI0E30965g | 19298859
aldehyde dehydrogenase (acetylaldehyde, NAD) | 0.0615799 prot_Q6C9V7 [cytoplasm] + acetaldehyde [mitochondrion] + H2O [mitochondrion] + NAD [mitochondrion] -> acetate [mitochondrion] + 2 H+ [mitochondrion] + NADH [mitochondrion] | several | 1.2.1.5 | YALI0D07942g | 15256563
aldehyde dehydrogenase (acetylaldehyde, NAD) | 0.0654201 prot_Q6C7J6 [cytoplasm] + acetaldehyde [mitochondrion] + H2O [mitochondrion] + NAD [mitochondrion] -> acetate [mitochondrion] + 2 H+ [mitochondrion] + NADH [mitochondrion] | several | 1.2.1.5 | YALI0E00264g | 15256563
aldehyde dehydrogenase (acetylaldehyde, NAD) | 0.0649028 prot_Q6C2W9 [cytoplasm] + acetaldehyde [mitochondrion] + H2O [mitochondrion] + NAD [mitochondrion] -> acetate [mitochondrion] + 2 H+ [mitochondrion] + NADH [mitochondrion] | several | 1.2.1.5 | YALI0F04444g | 15256563
aldehyde dehydrogenase (acetylaldehyde, NADP) | 0.0616875 prot_Q6CD79 [cytoplasm] + acetaldehyde [mitochondrion] + H2O [mitochondrion] + NADP(+) [mitochondrion] -> acetate [mitochondrion] + 2 H+ [mitochondrion] + NADPH [mitochondrion] | several | 1.2.1.5 | YALI0C03025g | 15256563
aldehyde dehydrogenase (acetylaldehyde, NADP) | 0.0615799 prot_Q6C9V7 [cytoplasm] + acetaldehyde [mitochondrion] + H2O [mitochondrion] + NADP(+) [mitochondrion] -> acetate [mitochondrion] + 2 H+ [mitochondrion] + NADPH [mitochondrion] | several | 1.2.1.5 | YALI0D07942g | 15256563
aldehyde dehydrogenase (acetylaldehyde, NADP) | 0.0654201 prot_Q6C7J6 [cytoplasm] + acetaldehyde [mitochondrion] + H2O [mitochondrion] + NADP(+) [mitochondrion] -> acetate [mitochondrion] + 2 H+ [mitochondrion] + NADPH [mitochondrion] | several | 1.2.1.5 | YALI0E00264g | 15256563
aldehyde dehydrogenase (acetylaldehyde, NADP) | 0.0649028 prot_Q6C2W9 [cytoplasm] + acetaldehyde [mitochondrion] + H2O [mitochondrion] + NADP(+) [mitochondrion] -> acetate [mitochondrion] + 2 H+ [mitochondrion] + NADPH [mitochondrion] | several | 1.2.1.5 | YALI0F04444g | 15256563
aldehyde dehydrogenase (indole-3-acetaldehyde, NAD) | 0.0616875 prot_Q6CD79 [cytoplasm] + H2O [mitochondrion] + indol-3-ylacetaldehyde [mitochondrion] + NAD [mitochondrion] -> 2 H+ [mitochondrion] + indole-3-acetate [mitochondrion] + NADH [mitochondrion] | several | 1.2.1.5 | YALI0C03025g | -
aldehyde dehydrogenase (indole-3-acetaldehyde, NAD) | 0.0615799 prot_Q6C9V7 [cytoplasm] + H2O [mitochondrion] + indol-3-ylacetaldehyde [mitochondrion] + NAD [mitochondrion] -> 2 H+ [mitochondrion] + indole-3-acetate [mitochondrion] + NADH [mitochondrion] | several | 1.2.1.5 | YALI0D07942g | -
aldehyde dehydrogenase (indole-3-acetaldehyde, NAD) | 0.0654201 prot_Q6C7J6 [cytoplasm] + H2O [mitochondrion] + indol-3-ylacetaldehyde [mitochondrion] + NAD [mitochondrion] -> 2 H+ [mitochondrion] + indole-3-acetate [mitochondrion] + NADH [mitochondrion] | several | 1.2.1.5 | YALI0E00264g | -
aldehyde dehydrogenase (indole-3-acetaldehyde, NAD) | 0.0649028 prot_Q6C2W9 [cytoplasm] + H2O [mitochondrion] + indol-3-ylacetaldehyde [mitochondrion] + NAD [mitochondrion] -> 2 H+ [mitochondrion] + indole-3-acetate [mitochondrion] + NADH [mitochondrion] | several | 1.2.1.5 | YALI0F04444g | -
aldehyde dehydrogenase (indole-3-acetaldehyde, NADP) | 0.0616875 prot_Q6CD79 [cytoplasm] + H2O [mitochondrion] + indol-3-ylacetaldehyde [mitochondrion] + NADP(+) [mitochondrion] -> 2 H+ [mitochondrion] + indole-3-acetate [mitochondrion] + NADPH [mitochondrion] | several | 1.2.1.5 | YALI0C03025g | 9675847
aldehyde dehydrogenase (indole-3-acetaldehyde, NADP) | 0.0615799 prot_Q6C9V7 [cytoplasm] + H2O [mitochondrion] + indol-3-ylacetaldehyde [mitochondrion] + NADP(+) [mitochondrion] -> 2 H+ [mitochondrion] + indole-3-acetate [mitochondrion] + NADPH [mitochondrion] | several | 1.2.1.5 | YALI0D07942g | 9675847
aldehyde dehydrogenase (indole-3-acetaldehyde, NADP) | 0.0654201 prot_Q6C7J6 [cytoplasm] + H2O [mitochondrion] + indol-3-ylacetaldehyde [mitochondrion] + NADP(+) [mitochondrion] -> 2 H+ [mitochondrion] + indole-3-acetate [mitochondrion] + NADPH [mitochondrion] | several | 1.2.1.5 | YALI0E00264g | 9675847
aldehyde dehydrogenase (indole-3-acetaldehyde, NADP) | 0.0649028 prot_Q6C2W9 [cytoplasm] + H2O [mitochondrion] + indol-3-ylacetaldehyde [mitochondrion] + NADP(+) [mitochondrion] -> 2 H+ [mitochondrion] + indole-3-acetate [mitochondrion] + NADPH [mitochondrion] | several | 1.2.1.5 | YALI0F04444g | 9675847
Aminobutyraldehyde dehydrogenase | 0.0616875 prot_Q6CD79 [cytoplasm] + 4-aminobutanal [mitochondrion] + H2O [mitochondrion] + NAD [mitochondrion] -> gamma-aminobutyrate [mitochondrion] + 2 H+ [mitochondrion] + NADH [mitochondrion] | several | 1.2.1.5 | YALI0C03025g | -
Aminobutyraldehyde dehydrogenase | 0.0615799 prot_Q6C9V7 [cytoplasm] + 4-aminobutanal [mitochondrion] + H2O [mitochondrion] + NAD [mitochondrion] -> gamma-aminobutyrate [mitochondrion] + 2 H+ [mitochondrion] + NADH [mitochondrion] | several | 1.2.1.5 | YALI0D07942g | -
Aminobutyraldehyde dehydrogenase | 0.0654201 prot_Q6C7J6 [cytoplasm] + 4-aminobutanal [mitochondrion] + H2O [mitochondrion] + NAD [mitochondrion] -> gamma-aminobutyrate [mitochondrion] + 2 H+ [mitochondrion] + NADH [mitochondrion] | several | 1.2.1.5 | YALI0E00264g | -
Aminobutyraldehyde dehydrogenase | 0.0649028 prot_Q6C2W9 [cytoplasm] + 4-aminobutanal [mitochondrion] + H2O [mitochondrion] + NAD [mitochondrion] -> gamma-aminobutyrate [mitochondrion] + 2 H+ [mitochondrion] + NADH [mitochondrion] | several | 1.2.1.5 | YALI0F04444g | -
glycine cleavage system | 0.0135923 prot_Q6C340 [cytoplasm] + 0.00588184 prot_Q6C7J7 [cytoplasm] + 0.0164022 prot_Q6C8C6 [cytoplasm] + 0.0335583 prot_Q6CHE0 [cytoplasm] + L-glycine [mitochondrion] + NAD [mitochondrion] + THF [mitochondrion] -> 5,10-methylenetetrahydrofolate [mitochondrion] + ammonium [mitochondrion] + CO2 [mitochondrion] + NADH [mitochondrion] | several | 1.4.4.2, 1.8.1.4, 2.1.2.10 | YALI0E00242g and YALI0F02849g and YALI0D20768g and YALI0A09856g | -
hydroxyacylglutathione hydrolase | 0.00818693 prot_Q6CA02 [cytoplasm] + (R)-S-lactoylglutathione [mitochondrion] + H2O [mitochondrion] -> (R)-lactate [mitochondrion] + glutathione [mitochondrion] + H+ [mitochondrion] | several | 3.1.2.6 | YALI0D06974g | -
(R)-lactate:ferricytochrome-c 2-oxidoreductase | 0.677948 prot_Q6C9Q0 [cytoplasm] + 3.39014 prot_Q6CCU5 [cytoplasm] + (R)-lactate [mitochondrion] + 2 ferricytochrome c [mitochondrion] -> 2 ferrocytochrome c [mitochondrion] + pyruvate [mitochondrion] | several | 1.1.2.4, 1.1.99.- | YALI0C06446g and YALI0D09273g | -
pyruvate dehydrogenase | 0.0248965 prot_Q6C0Y7 [cytoplasm] + 0.0205721 prot_Q6C4G4 [cytoplasm] + 0.0261443 prot_Q6C812 [cytoplasm] + 0.0303406 prot_Q6C8C6 [cytoplasm] + 0.0250149 prot_Q6CF67 [cytoplasm] + CoA [mitochondrion] + NAD [mitochondrion] + pyruvate [mitochondrion] -> acetyl-CoA [mitochondrion] + CO2 [mitochondrion] + NADH [mitochondrion] | several | 1.2.4.1, 1.8.1.4, 2.3.1.12 | YALI0E27005g and YALI0F20702g and YALI0D20768g and YALI0B09845g and YALI0D23683g | 8433986
(R)-lactate:ferricytochrome-c 2-oxidoreductase | 0.0115511 prot_Q6C773 [cytoplasm] + 0.00221463 prot_Q6C9Q0 [cytoplasm] + (R)-lactate [mitochondrion] + 2 ferricytochrome c [mitochondrion] -> 2 ferrocytochrome c [mitochondrion] + pyruvate [mitochondrion] | several | 1.1.2.4, 1.1.99.- | YALI0E03212g and YALI0D09273g | -
L-lactaldehyde:NADP+ 1-oxidoreductase | 2.85831 prot_Q6CFD7 + H+ + methylglyoxal + NADPH -> (S)-lactaldehyde + NADP(+) | cytoplasm | 1.1.1.-, 1.1.1.21, 1.1.1.265, 1.1.1.283 | YALI0B08052g | 12722185
aldehyde dehydrogenase (acetaldehyde, NADP) | 0.0616875 prot_Q6CD79 + acetaldehyde + H2O + NADP(+) -> acetate + 2 H+ + NADPH | cytoplasm | 1.2.1.4 | YALI0C03025g | 15256563
acetyl-CoA synthetase | 0.00213856 prot_Q6C2Q5 + acetate + ATP + CoA -> acetyl-CoA + AMP + diphosphate | cytoplasm | 6.2.1.1 | YALI0F05962g | 8910545
2-isopropylmalate synthase | 1.28896 prot_Q6CFF6 + 3-methyl-2-oxobutanoate + acetyl-CoA + H2O -> 2-isopropylmalate + CoA + H+ | cytoplasm | 2.3.3.13 | YALI0B07447g | 6090272
acetyl-CoA C-acetyltransferase | 2.24761e-06 prot_Q6CFB6 + 2 acetyl-CoA -> acetoacetyl-CoA + CoA | cytoplasm | 2.3.1.9 | YALI0B08536g | -
acetyl-CoA C-acetyltransferase | 2.29761e-06 prot_Q6L8K7 + 2 acetyl-CoA -> acetoacetyl-CoA + CoA | cytoplasm | 2.3.1.9 | YALI0E11099g | -
acetyl-CoA carboxylase, reaction | 5.19298e-05 prot_Q6C416 + 0.000193762 prot_Q6CC91 + acetyl-CoA + ATP + bicarbonate -> ADP + H+ + malonyl-CoA + phosphate | cytoplasm | 6.3.4.14 | YALI0E30591g and YALI0C11407g | -
malate synthase | 0.103489 prot_Q6C8J4 + acetyl-CoA + glyoxylate + H2O -> (S)-malate + CoA + H+ | cytoplasm | 2.3.3.9 | YALI0D19140g | -
malate synthase | 0.106082 prot_Q6C5R9 + acetyl-CoA + glyoxylate + H2O -> (S)-malate + CoA + H+ | cytoplasm | 2.3.3.9 | YALI0E15708g | -
aldehyde dehydrogenase (acetaldehyde, NADP) | 0.0615799 prot_Q6C9V7 + acetaldehyde + H2O + NADP(+) -> acetate + 2 H+ + NADPH | cytoplasm | 1.2.1.4 | YALI0D07942g | 15256563
aldehyde dehydrogenase (acetaldehyde, NADP) | 0.0654201 prot_Q6C7J6 + acetaldehyde + H2O + NADP(+) -> acetate + 2 H+ + NADPH | cytoplasm | 1.2.1.4 | YALI0E00264g | 15256563
aldehyde dehydrogenase (acetaldehyde, NADP) | 0.0649028 prot_Q6C2W9 + acetaldehyde + H2O + NADP(+) -> acetate + 2 H+ + NADPH | cytoplasm | 1.2.1.4 | YALI0F04444g | 15256563
aldehyde dehydrogenase (indole-3-acetaldehyde, NADP) | 0.0616875 prot_Q6CD79 + H2O + indol-3-ylacetaldehyde + NADP(+) -> 2 H+ + indole-3-acetate + NADPH | cytoplasm | 1.2.1.4 | YALI0C03025g | -
aldehyde dehydrogenase (indole-3-acetaldehyde, NADP) | 0.0615799 prot_Q6C9V7 + H2O + indol-3-ylacetaldehyde + NADP(+) -> 2 H+ + indole-3-acetate + NADPH | cytoplasm | 1.2.1.4 | YALI0D07942g | -
aldehyde dehydrogenase (indole-3-acetaldehyde, NADP) | 0.0654201 prot_Q6C7J6 + H2O + indol-3-ylacetaldehyde + NADP(+) -> 2 H+ + indole-3-acetate + NADPH | cytoplasm | 1.2.1.4 | YALI0E00264g | -
aldehyde dehydrogenase (indole-3-acetaldehyde, NADP) | 0.0649028 prot_Q6C2W9 + H2O + indol-3-ylacetaldehyde + NADP(+) -> 2 H+ + indole-3-acetate + NADPH | cytoplasm | 1.2.1.4 | YALI0F04444g | -
L-lactaldehyde:NADP+ 1-oxidoreductase | 2.82576 prot_Q6CBB9 + H+ + methylglyoxal + NADPH -> (S)-lactaldehyde + NADP(+) | cytoplasm | 1.1.1.-, 1.1.1.21, 1.1.1.265, 1.1.1.283 | YALI0C20251g | 12722185
L-lactaldehyde:NADP+ 1-oxidoreductase | 2.85808 prot_Q6C9Z8 + H+ + methylglyoxal + NADPH -> (S)-lactaldehyde + NADP(+) | cytoplasm | 1.1.1.-, 1.1.1.21, 1.1.1.265, 1.1.1.283 | YALI0D07062g | 12722185
L-lactaldehyde:NADP+ 1-oxidoreductase | 0.247413 prot_Q6C9X2 + H+ + methylglyoxal + NADPH -> (S)-lactaldehyde + NADP(+) | cytoplasm | 1.1.1.-, 1.1.1.21, 1.1.1.265, 1.1.1.283 | YALI0D07634g | 12722185
L-lactaldehyde:NADP+ 1-oxidoreductase | 2.78164 prot_Q6C9S3 + H+ + methylglyoxal + NADPH -> (S)-lactaldehyde + NADP(+) | cytoplasm | 1.1.1.-, 1.1.1.21, 1.1.1.265, 1.1.1.283 | YALI0D08778g | 12722185
L-lactaldehyde:NADP+ 1-oxidoreductase | 2.86512 prot_Q6C9F5 + H+ + methylglyoxal + NADPH -> (S)-lactaldehyde + NADP(+) | cytoplasm | 1.1.1.-, 1.1.1.21, 1.1.1.265, 1.1.1.283 | YALI0D11616g | 12722185
L-lactaldehyde:NADP+ 1-oxidoreductase | 2.9804 prot_Q6C9C1 + H+ + methylglyoxal + NADPH -> (S)-lactaldehyde + NADP(+) | cytoplasm | 1.1.1.-, 1.1.1.21, 1.1.1.265, 1.1.1.283 | YALI0D12386g | 12722185
L-lactaldehyde:NADP+ 1-oxidoreductase | 2.87352 prot_Q6C2C1 + H+ + methylglyoxal + NADPH -> (S)-lactaldehyde + NADP(+) | cytoplasm | 1.1.1.-, 1.1.1.21, 1.1.1.265, 1.1.1.283 | YALI0F09097g | 12722185
L-lactaldehyde:NADP+ 1-oxidoreductase | 2.81941 prot_Q6C0G5 + H+ + methylglyoxal + NADPH -> (S)-lactaldehyde + NADP(+) | cytoplasm | 1.1.1.-, 1.1.1.21, 1.1.1.265, 1.1.1.283 | YALI0F24937g | 12722185
malate synthase | 0.103489 prot_Q6C8J4 [cytoplasm] + acetyl-CoA [peroxisome] + glyoxylate [peroxisome] + H2O [peroxisome] -> (S)-malate [peroxisome] + CoA [peroxisome] + H+ [peroxisome] | several | 2.3.3.9 | YALI0D19140g | 11846793
malate dehydrogenase, peroxisomal | 0.00873381 prot_Q6C8V3 [cytoplasm] + (S)-malate [peroxisome] + NAD [peroxisome] -> H+ [peroxisome] + NADH [peroxisome] + oxaloacetate [peroxisome] | several | 1.1.1.37 | YALI0D16753g | 9175438
malate dehydrogenase, peroxisomal (reversible) | 8.19513e-05 prot_Q6C8V3 [cytoplasm] + H+ [peroxisome] + NADH [peroxisome] + oxaloacetate [peroxisome] -> (S)-malate [peroxisome] + NAD [peroxisome] | several | 1.1.1.37 | YALI0D16753g | 9175438
malate dehydrogenase, peroxisomal | 0.00843607 prot_Q6C5X9 [cytoplasm] + (S)-malate [peroxisome] + NAD [peroxisome] -> H+ [peroxisome] + NADH [peroxisome] + oxaloacetate [peroxisome] | several | 1.1.1.37 | YALI0E14190g | 9175438
malate dehydrogenase, peroxisomal (reversible) | 7.91575e-05 prot_Q6C5X9 [cytoplasm] + H+ [peroxisome] + NADH [peroxisome] + oxaloacetate [peroxisome] -> (S)-malate [peroxisome] + NAD [peroxisome] | several | 1.1.1.37 | YALI0E14190g | 9175438
malate synthase | 0.106082 prot_Q6C5R9 [cytoplasm] + acetyl-CoA [peroxisome] + glyoxylate [peroxisome] + H2O [peroxisome] -> (S)-malate [peroxisome] + CoA [peroxisome] + H+ [peroxisome] | several | 2.3.3.9 | YALI0E15708g | 11846793
tetrahydrofolate aminomethyltransferase | 0.0135923 prot_Q6C340 [cytoplasm] + 0.00588184 prot_Q6C7J7 [cytoplasm] + 0.0164022 prot_Q6C8C6 [cytoplasm] + 0.0335583 prot_Q6CHE0 [cytoplasm] + 5,10-methenyl-THF [mitochondrion] + H2O [mitochondrion] -> 5-formyltetrahydrofolic acid [mitochondrion] + H+ [mitochondrion] | several | 1.4.4.2, 1.8.1.4, 2.1.2.10 | YALI0E00242g and YALI0F02849g and YALI0D20768g and YALI0A09856g | -
(R)-lactate:ferricytochrome-c 2-oxidoreductase | 0.677948 prot_Q6C9Q0 [cytoplasm] + 3.39014 prot_Q6CCU5 [cytoplasm] + (R)-lactate [cytoplasm] + 2 ferricytochrome c [mitochondrion] -> 2 ferrocytochrome c [mitochondrion] + pyruvate [cytoplasm] | several | 1.1.2.4, 1.1.99.- | YALI0C06446g and YALI0D09273g | -
(R)-lactate:ferricytochrome-c 2-oxidoreductase | 0.0115511 prot_Q6C773 [cytoplasm] + 0.00221463 prot_Q6C9Q0 [cytoplasm] + (R)-lactate [cytoplasm] + 2 ferricytochrome c [mitochondrion] -> 2 ferrocytochrome c [mitochondrion] + pyruvate [cytoplasm] | several | 1.1.2.4, 1.1.99.- | YALI0E03212g and YALI0D09273g | -
fumarase | 0.0127838 prot_Q6CCT2 [cytoplasm] + fumarate [mitochondrion] + H2O [mitochondrion] -> (S)-malate [mitochondrion] | several | 4.2.1.2 | YALI0C06776g | 9627400
fumarase (reversible) | 0.0319595 prot_Q6CCT2 [cytoplasm] + (S)-malate [mitochondrion] -> fumarate [mitochondrion] + H2O [mitochondrion] | several | 4.2.1.2 | YALI0C06776g | 9627400
malate dehydrogenase | 0.00873381 prot_Q6C8V3 [cytoplasm] + (S)-malate [mitochondrion] + NAD [mitochondrion] -> H+ [mitochondrion] + NADH [mitochondrion] + oxaloacetate [mitochondrion] | several | 1.1.1.37 | YALI0D16753g | 9175438
malate dehydrogenase (reversible) | 8.19513e-05 prot_Q6C8V3 [cytoplasm] + H+ [mitochondrion] + NADH [mitochondrion] + oxaloacetate [mitochondrion] -> (S)-malate [mitochondrion] + NAD [mitochondrion] | several | 1.1.1.37 | YALI0D16753g | 9175438
malate dehydrogenase | 0.00843607 prot_Q6C5X9 [cytoplasm] + (S)-malate [mitochondrion] + NAD [mitochondrion] -> H+ [mitochondrion] + NADH [mitochondrion] + oxaloacetate [mitochondrion] | several | 1.1.1.37 | YALI0E14190g | 9175438
malate dehydrogenase (reversible) | 7.91575e-05 prot_Q6C5X9 [cytoplasm] + H+ [mitochondrion] + NADH [mitochondrion] + oxaloacetate [mitochondrion] -> (S)-malate [mitochondrion] + NAD [mitochondrion] | several | 1.1.1.37 | YALI0E14190g | 9175438
malic enzyme (NAD) | 0.143144 prot_Q6C5F0 [cytoplasm] + (S)-malate [mitochondrion] + NAD [mitochondrion] -> CO2 [mitochondrion] + NADH [mitochondrion] + pyruvate [mitochondrion] | several | 1.1.1.38 | YALI0E18634g | 9603875, 15491864, 22851014
malic enzyme (NADP) | 0.143144 prot_Q6C5F0 [cytoplasm] + (S)-malate [mitochondrion] + NADP(+) [mitochondrion] -> CO2 [mitochondrion] + NADPH [mitochondrion] + pyruvate [mitochondrion] | several | 1.1.1.38 | YALI0E18634g | 9603875, 15491864, 22851014
glycine-cleavage complex (lipoamide) | 0.0188281 prot_Q6C340 [cytoplasm] + 0.00814758 prot_Q6C7J7 [cytoplasm] + 0.0227204 prot_Q6C8C6 [cytoplasm] + 0.0464852 prot_Q6CHE0 [cytoplasm] + H+ [mitochondrion] + L-glycine [mitochondrion] + lipoamide [mitochondrion] -> CO2 [mitochondrion] + S(8)-aminomethyldihydrolipoamide [mitochondrion] | several | 1.4.4.2, 1.8.1.4, 2.1.2.10 | YALI0E00242g and YALI0F02849g and YALI0D20768g and YALI0A09856g | -
glycine-cleavage system (lipoamide) | 0.0135923 prot_Q6C340 [cytoplasm] + 0.00588184 prot_Q6C7J7 [cytoplasm] + 0.0164022 prot_Q6C8C6 [cytoplasm] + 0.0335583 prot_Q6CHE0 [cytoplasm] + S(8)-aminomethyldihydrolipoamide [mitochondrion] + THF [mitochondrion] -> 5,10-methylenetetrahydrofolate [mitochondrion] + ammonium [mitochondrion] + dihydrolipoamide [mitochondrion] | several | 1.4.4.2, 1.8.1.4, 2.1.2.10 | YALI0E00242g and YALI0F02849g and YALI0D20768g and YALI0A09856g | -
glycine-cleavage complex (lipoamide) | 0.0135923 prot_Q6C340 [cytoplasm] + 0.00588184 prot_Q6C7J7 [cytoplasm] + 0.0164022 prot_Q6C8C6 [cytoplasm] + 0.0335583 prot_Q6CHE0 [cytoplasm] + dihydrolipoamide [mitochondrion] + NAD [mitochondrion] -> H+ [mitochondrion] + lipoamide [mitochondrion] + NADH [mitochondrion] | several | 1.2.4.2, 1.4.4.2, 1.8.1.4, 2.1.2.10, 2.3.1.61 | YALI0E00242g and YALI0F02849g and YALI0D20768g and YALI0A09856g | -
oxoglutarate dehydrogenase (lipoamide) | 0.0486757 prot_Q6C3M8 [cytoplasm] + 0.0208967 prot_Q6C5L8 [cytoplasm] + 0.0227204 prot_Q6C8C6 [cytoplasm] + 2-oxoglutarate [mitochondrion] + H+ [mitochondrion] + lipoamide [mitochondrion] -> CO2 [mitochondrion] + S(8)-succinyldihydrolipoamide [mitochondrion] | several | 1.2.4.2, 1.8.1.4, 2.3.1.61 | YALI0E16929g and YALI0D20768g and YALI0E33517g | 10224250
oxoglutarate dehydrogenase (dihydrolipoamide S-succinyltransferase) | 0.0351397 prot_Q6C3M8 [cytoplasm] + 0.0150856 prot_Q6C5L8 [cytoplasm] + 0.0164022 prot_Q6C8C6 [cytoplasm] + CoA [mitochondrion] + S(8)-succinyldihydrolipoamide [mitochondrion] -> dihydrolipoamide [mitochondrion] + succinyl-CoA [mitochondrion] | several | 1.2.4.2, 1.8.1.4, 2.3.1.61 | YALI0E16929g and YALI0D20768g and YALI0E33517g | 2178788
glycine-cleavage complex (lipoylprotein) | 0.0135923 prot_Q6C340 [cytoplasm] + 0.00588184 prot_Q6C7J7 [cytoplasm] + 0.0164022 prot_Q6C8C6 [cytoplasm] + 0.0335583 prot_Q6CHE0 [cytoplasm] + H+ [mitochondrion] + L-glycine [mitochondrion] + lipoylprotein [mitochondrion] -> CO2 [mitochondrion] + S(8)-aminomethyldihydrolipoylprotein [mitochondrion] | several | 1.4.4.2, 1.8.1.4, 2.1.2.10 | YALI0E00242g and YALI0F02849g and YALI0D20768g and YALI0A09856g | -
glycine-cleavage complex (lipoylprotein) | 0.0135923 prot_Q6C340 [cytoplasm] + 0.00588184 prot_Q6C7J7 [cytoplasm] + 0.0164022 prot_Q6C8C6 [cytoplasm] + 0.0335583 prot_Q6CHE0 [cytoplasm] + S(8)-aminomethyldihydrolipoylprotein [mitochondrion] + THF [mitochondrion] -> 5,10-methylenetetrahydrofolate [mitochondrion] + ammonium [mitochondrion] + dihydrolipoylprotein [mitochondrion] | several | 1.4.4.2, 1.8.1.4, 2.1.2.10 | YALI0E00242g and YALI0F02849g and YALI0D20768g and YALI0A09856g | -
glycine-cleavage complex (lipoylprotein) | 0.0135923 prot_Q6C340 [cytoplasm] + 0.00588184 prot_Q6C7J7 [cytoplasm] + 0.0164022 prot_Q6C8C6 [cytoplasm] + 0.0335583 prot_Q6CHE0 [cytoplasm] + dihydrolipoylprotein [mitochondrion] + NAD [mitochondrion] -> H+ [mitochondrion] + lipoylprotein [mitochondrion] + NADH [mitochondrion] | several | 1.4.4.2, 1.8.1.4, 2.1.2.10 | YALI0E00242g and YALI0F02849g and YALI0D20768g and YALI0A09856g | -
hydroxyacylglutathione hydrolase | 0.00818693 prot_Q6CA02 + (R)-S-lactoylglutathione + H2O -> (R)-lactate + glutathione + H+ | cytoplasm | 3.1.2.6 | YALI0D06974g | -
lactoylglutathione lyase | 0.00565888 prot_Q6C4S7 + glutathione + methylglyoxal -> (R)-S-lactoylglutathione | cytoplasm | 4.4.1.5 | YALI0E24057g | -

Genes: YALI0C06446g, YALI0D09273g, YALI0E03212g, YALI0E21307g, YALI0B07447g, YALI0B08536g, YALI0E11099g, YALI0C11407g, YALI0E30591g, YALI0E30965g, YALI0F05962g, YALI0C03025g, YALI0D07942g, YALI0E00264g, YALI0F04444g, YALI0C06776g, YALI0E00242g, YALI0F02849g, YALI0D20768g, YALI0A09856g, YALI0F31075g, YALI0D06974g, YALI0B08052g, YALI0C20251g, YALI0D07062g, YALI0D07634g, YALI0D08778g, YALI0D11616g, YALI0D12386g, YALI0F09097g, YALI0F24937g, YALI0E24057g, YALI0D16753g, YALI0E14190g, YALI0D19140g, YALI0E15708g, YALI0E18634g, YALI0E16929g, YALI0E33517g, YALI0C16995g, YALI0C24101g, YALI0E07271g, YALI0E27005g, YALI0F20702g, YALI0B09845g, YALI0D23683g, YALI0F09185g